One subsystem of akk_GCF_018847155.1 (Zhangjyfree/fast-mic-manuscript), a genome-scale metabolic model of an organism or community that the file does not name: 15 reactions and 4 genes.

reaction | equation | compartment | EC | gene rule | PMID
L-Leucine:2-oxoglutarate aminotransferase | 2-Oxoglutarate + L-Leucine <-> L-Glutamate + 4MOP | cytosol | 2.6.1.42 | - | -
L-Valine:2-oxoglutarate aminotransferase | 2-Oxoglutarate + L-Valine <-> L-Glutamate + 3-Methyl-2-oxobutanoate | cytosol | 2.6.1.42 | - | -
L-Isoleucine:2-oxoglutarate aminotransferase | 2-Oxoglutarate + L-Isoleucine <-> L-Glutamate + 3MOP | cytosol | 2.6.1.42 | - | -
2,3-Dihydroxy-3-methylbutanoate hydro-lyase | 2,3-Dihydroxy-isovalerate -> H2O + 3-Methyl-2-oxobutanoate | cytosol | 4.2.1.9 | NZ_CP072024_1_615 | -
(R)-2,3-Dihydroxy-3-methylbutanoate hydro-lyase | (2R)-2,3-dihydroxy-3-methylbutanoate -> H2O + 3-Methyl-2-oxobutanoate | cytosol | 4.2.1.9 | NZ_CP072024_1_615 | -
pyruvate:pyruvate acetaldehydetransferase (decarboxylating) | H+ + 2 Pyruvate -> CO2 + ALCTT | cytosol | 2.2.1.6 | NZ_CP072024_1_1835 | -
2-Acetolactate pyruvate-lyase (carboxylating) | ALCTT + TPP <-> Pyruvate + 2-Hydroxyethyl-ThPP | cytosol | 2.2.1.6 | NZ_CP072024_1_1835 | -
pyruvate:thiamin diphosphate acetaldehydetransferase (decarboxylating) | H+ + Pyruvate + TPP -> CO2 + 2-Hydroxyethyl-ThPP | cytosol | 2.2.1.6 | NZ_CP072024_1_1835 and NZ_CP072024_1_845 | -
(S)-2-Aceto-2-hydroxybutanoate pyruvate-lyase (carboxylating) | 2-Hydroxyethyl-ThPP + 2-Oxobutyrate <-> TPP + 2-Aceto-2-hydroxybutanoate | cytosol | 2.2.1.6 | NZ_CP072024_1_1835 | -
(S)-2-Acetolactate pyruvate-lyase (carboxylating) | TPP + (2S)-2-hydroxy-2-methyl-3-oxobutanoate <-> Pyruvate + 2-Hydroxyethyl-ThPP | cytosol | 2.2.1.6 | NZ_CP072024_1_1835 | -
pyruvate:2-oxobutanoate acetaldehydetransferase (decarboxylating) | H+ + Pyruvate + 2-Oxobutyrate -> CO2 + 2-Aceto-2-hydroxybutanoate | cytosol | 2.2.1.6 | NZ_CP072024_1_1835 | -
ketol-acid reductoisomerase (2-Acetolactate) | H+ + NADPH + 2-Aceto-2-hydroxybutanoate <-> NADP + 2,3-Dihydroxy-3-methylvalerate | cytosol | 1.1.1.86 | NZ_CP072024_1_540 | -
(R)-2,3-Dihydroxy-3-methylpentanoate hydro-lyase | 2,3-Dihydroxy-3-methylvalerate -> H2O + 3MOP | cytosol | 4.2.1.9 | NZ_CP072024_1_615 | -
dihydroxy-acid dehydratase (2,3-dihydroxy-3-methylpentanoate) | 2,3-Dihydroxy-3-methylvalerate -> H2O + (R)-2-Oxo-3-methylpentanoate | cytosol | 4.2.1.9 | NZ_CP072024_1_615 | -
pyruvate:pyruvate acetaldehydetransferase (decarboxylating) | H+ + 2 Pyruvate -> CO2 + (2S)-2-hydroxy-2-methyl-3-oxobutanoate | cytosol | 2.2.1.6 | NZ_CP072024_1_1835 | -

Genes: NZ_CP072024_1_1835, NZ_CP072024_1_845, NZ_CP072024_1_615, NZ_CP072024_1_540

Subsystem: L-isoleucine biosynthesis IV